Brucella_SEED_model (jotech/gapseq): Ether lipid metabolism
Organism: an organism or community that the file does not name
4 reactions and 2 genes.
The model file names no subsystems; reactions are grouped by the subsystem or pathway that their identifiers have in BiGG, VMH, KEGG or MetaCyc, so a group may be only a fragment of its pathway.

reaction | equation | compartment | EC | gene rule | PMID
rxn07266 | CDPcholine + 1-Alkyl-2-acylglycerol ⇌ CMP + H+ + 1-Radyl-2-acyl-sn-glycero-3-phosphocholine | cytosol_0 | 2.7.8.2 | fig|6666666.289771.peg.4822 | -
rxn07261 | CMP + 2 H+ + Plasmenylethanolamine ⇌ CDPethanolamine + 1-Alkenyl-2-acylglycerol | cytosol_0 | 2.7.8.1 | fig|6666666.289771.peg.1847 | -
CDPethanolamine 1 alkyl 2 acylglycerol ethanolaminephosphotransferase | CDPethanolamine + 1-Alkyl-2-acylglycerol ⇌ CMP + 2 H+ + 1-Alkyl-2-acylglycerophosphoethanolamine | cytosol_0 | 2.7.8.1 | fig|6666666.289771.peg.1847 | -
CDP-choline:1-alkyl-2-acetylglycerol cholinephosphotransferase | CDPcholine + 1-Alkyl-2-acetyl-sn-glycerol ⇌ CMP + H+ + 2-Acetyl-1-alkyl-sn-glycero-3-phosphocholine | cytosol_0 | 2.7.8.2 | fig|6666666.289771.peg.4822 | -